Gut microbiome atlas model msp_0963c: Pyrimidine metabolism
Organism: Campylobacter hominis (metagenomic species pangenome msp_0963c)
35 reactions.
The model file names no subsystems; reactions are grouped by the subsystem or pathway that their identifiers have in BiGG, VMH, KEGG or MetaCyc, so a group may be only a fragment of its pathway.

reaction | equation | compartment | EC | gene rule | PMID
rxn00107 | ATP + 2'-Deoxy-5-hydroxymethylcytidine-5'-diphosphate <=> ADP + 2'-Deoxy-5-hydroxymethylcytidine-5'-triphosphate | cytosol | 2.7.4.6 | - | -
ATP:nucleoside-diphosphate phosphatransferase | ATP + UDP <=> ADP + UTP | cytosol | 2.7.4.6 | - | -
UTP:ammonia ligase(ADP-forming) | ATP + NH3 + UTP <=> ADP + Phosphate + CTP + 2 H+ | cytosol | 6.3.4.2 | - | -
CTP pyrophosphohydrolase | H2O + CTP => PPi + CMP | cytosol | 3.6.1.8 | - | -
CTP aminohydrolase | H2O + CTP + H+ => NH3 + UTP | cytosol | 3.5.4.13 | - | -
UTP:ammonia ligase(ADP-forming) | H2O + ATP + L-Glutamine + UTP => ADP + Phosphate + L-Glutamate + CTP + 2 H+ | cytosol | 6.3.4.2 | - | -
ATP:nucleoside-diphosphate phosphatransferase | ATP + CDP <=> ADP + CTP | cytosol | 2.7.4.6 | - | -
Uridine triphosphate pyrophosphohydrolase | H2O + UTP => PPi + UMP | cytosol | 3.6.1.8, 3.6.1.19 | - | -
ATP:nucleoside-phosphate phosphotransferase | ATP + UMP <=> ADP + UDP | cytosol | 2.7.4.4, 2.7.4.14, 2.7.4.22, 2.7.4.- | - | -
Uridine 5'-monophosphate phosphohydrolase | H2O + UMP => Phosphate + H+ + Uridine | cytosol | 3.1.3.5, 3.1.3.5 | - | -
Orotidine-5'-phosphate carboxy-lyase | H+ + Orotidylic acid <=> CO2 + UMP | cytosol | 4.1.1.23 | - | -
Ribonucleotide reductase: UTP | UTP + trdrd => H2O + dUTP + trdox | cytosol | 1.17.4.2 | - | -
dUTP nucleotidohydrolase | H2O + dUTP => PPi + dUMP | cytosol | 3.6.1.19, 3.6.1.23 | - | -
ATP:dTMP phosphotransferase | ATP + dUMP <=> ADP + dUDP | cytosol | 2.7.4.4, 2.7.4.9 | - | -
ATP:nucleoside-diphosphate phosphatransferase | ATP + dUDP <=> ADP + dUTP | cytosol | 2.7.4.6 | - | -
5'-nucleotidase (dUMP) | H2O + dUMP => Phosphate + H+ + Deoxyuridine | cytosol | 3.1.3.5, 3.1.3.5 | - | -
UDPglucose pyrophosphohydrolase | H2O + UDP-glucose => Glucose-1-phosphate + UMP | cytosol | 3.6.1.8, 3.6.1.9, 3.6.1.45 | - | -
Cytidine-5'-monophosphate phosphoribo(deoxyribo)hydrolase | H2O + CMP <=> ribose-5-phosphate + Cytosine | cytosol | 3.2.2.10 | - | -
Cytidine-5'-monophosphate phosphohydrolase | H2O + CMP => Phosphate + H+ + Cytidine | cytosol | 3.1.3.5, 3.1.3.5 | - | -
Carbon-dioxide:L-glutamine amido-ligase (ADP-forming, | H2O + 2 ATP + L-Glutamine + H2CO3 => 2 ADP + Phosphate + L-Glutamate + H+ + Carbamoylphosphate | cytosol | 6.3.5.5 | - | -
Carbamoyl-phosphate:L-aspartate carbamoyltransferase | L-Aspartate + Carbamoylphosphate => Phosphate + 2 H+ + N-Carbamoyl-L-aspartate | cytosol | 2.1.3.2 | - | -
(S)-Dihydroorotate amidohydrolase | H2O + S-Dihydroorotate <=> H+ + N-Carbamoyl-L-aspartate | cytosol | 3.5.2.3 | - | -
N-Carbamoyl-beta-alanine amidohydrolase | H2O + 2 H+ + 3-Ureidopropanoate => CO2 + NH3 + beta-Alanine | cytosol | 3.5.1.6 | - | -
UMP:pyrophosphate phosphoribosyltransferase | Uracil + PRPP => PPi + UMP | cytosol | 2.4.2.9 | - | -
P1,P4-Bis(5'-nucleosyl)-tetraphosphate nucleotidohydrolase | H2O + UppppU => UTP + UMP | cytosol | 3.6.1.17 | - | -
ATP:dTMP phosphotransferase | ATP + dTMP <=> ADP + dTDP | cytosol | 2.7.4.12, 2.7.4.9 | - | -
2',3'-Cyclic UMP 3'-nucleotidohydrolase | H2O + 2',3'-Cyclic UMP => 3'-UMP | cytosol | 3.1.4.16 | - | -
Uridine 3'-monophosphate phosphohydrolase | H2O + 3'-UMP => Phosphate + H+ + Uridine | cytosol | 3.1.3.6 | - | -
2',3'-Cyclic CMP 3'-nucleotidohydrolase | H2O + 2',3'-Cyclic CMP => 3'-CMP | cytosol | 3.1.4.16 | - | -
Cytidine 3'-phosphate phosphohydrolase | H2O + 3'-CMP => Phosphate + H+ + Cytidine | cytosol | 3.1.3.6 | - | -
3-Ureidoisobutyrate amidohydrolase | H2O + 2 H+ + 3-Ureidoisobutyrate => CO2 + NH3 + 3-Aminoisobutanoate | cytosol | 3.5.1.6 | - | -
TRDR | NADP + trdrd => NADPH + H+ + trdox | cytosol | 1.6.4.5, 1.8.1.9 | - | -
2'-Deoxyuridine 5'-diphosphate:oxidized-thioredoxin | UDP + trdrd => H2O + dUDP + trdox | cytosol | 1.17.4.1 | - | -
(S)-dihydroorotate:quinone oxidoreductase | S-Dihydroorotate + Chinone => Orotate + Quinol | cytosol | 1.3.5.2 | - | -
Orotidine-5'-phosphate:pyrophosphate phosphoribosyltransferase | PRPP + Orotate => PPi + Orotidylic acid | cytosol | 2.4.2.10 | - | -